# Quorum sensing - Agrobacterium tumefaciens S33
KEGG pathway ata02024
Organism: Agrobacterium tumefaciens S33 (Prokaryotes > Bacteria > Alphaproteobacteria > Agrobacterium)
Projected from a reference pathway through KEGG orthologs, so not all of it need apply to this organism.
Class: Cellular Processes > Cellular community - prokaryotes

Interactions and regulation (reference wiring, genes placed by orthology)
- Key: -> activation, -| inhibition, => induced expression, =| repressed expression, --- binding, -+- dissociation, ..> indirect effect, -/- lost interaction, ... state change.
- AWN88_00840 [traI] is linked to AWN88_01545 [traR]/AWN88_00725 [traR] via N-(3-Oxooctanoyl)homoserine lactone
- AWN88_01545 [traR]/AWN88_00725 [traR] => AWN88_00840 [traI]; AWN88_00835 [trbB] group (AWN88_00835 [trbB], AWN88_19690 [trbB], AWN88_01490 [trbB], AWN88_00830 [trbC], AWN88_01495 [trbC], AWN88_19695 [trbC], AWN88_01500 [trbD], AWN88_19700 [trbD], AWN88_00825 [trbD], AWN88_00820 [trbE], AWN88_01505 [trbE], AWN88_19705 [trbE], AWN88_00815 [trbJ], AWN88_01510 [trbJ], AWN88_19710 [trbJ], AWN88_01515 [trbK], AWN88_00810 [trbK], AWN88_01520 [trbL], AWN88_19720 [trbL], AWN88_00805 [trbL], AWN88_00800 [trbF], AWN88_01525 [trbF], AWN88_19725 [trbF], AWN88_01530 [trbG], AWN88_19730 [trbG], AWN88_00795 [trbG], AWN88_00790 [trbH], AWN88_01535 [trbH], AWN88_00785 [trbI], AWN88_01540 [trbI], AWN88_19735 [trbI])
- AWN88_00720 [traM]/AWN88_01550 [traM] -| AWN88_01545 [traR]/AWN88_00725 [traR]
- AWN88_01545 [traR]/AWN88_00725 [traR] => AWN88_00720 [traM]/AWN88_01550 [traM]

Genes
- AWN88_12395: RNA-binding protein hfq [K03666]
- AWN88_13065: phospho-2-dehydro-3-deoxyheptonate aldolase [K01626; EC 2.5.1.54]
- AWN88_12045: phenazine biosynthesis protein PhzF [K06998; EC 5.3.3.17]
- AWN88_07820: two-component system response regulator [K07667]
- AWN88_18505: LuxR family transcriptional regulator [K07782]
- AWN88_00840: autoinducer synthesis protein [K22955; EC 2.3.1.184]
- AWN88_01545: hypothetical protein [K19732]
- AWN88_00725: transcriptional regulator TraR [K19732]
- AWN88_00835: conjugal transfer protein TrbB [K20527; EC 7.4.2.8]
- AWN88_19690: conjugal transfer protein TrbB [K20527; EC 7.4.2.8]
- AWN88_01490: conjugal transfer protein TrbB [K20527; EC 7.4.2.8]
- AWN88_00830: conjugal transfer protein TrbC [K20528]
- AWN88_01495: conjugal transfer protein TrbC [K20528]
- AWN88_19695: conjugal transfer protein TrbC [K20528]
- AWN88_01500: conjugal transfer protein TrbD [K20529]
- AWN88_19700: conjugal transfer protein [K20529]
- AWN88_00825: conjugal transfer protein TrbD [K20529]
- AWN88_00820: conjugal transfer protein TrbE [K20530; EC 7.4.2.8]
- AWN88_01505: conjugal transfer protein TrbE [K20530; EC 7.4.2.8]
- AWN88_19705: conjugal transfer protein TrbE [K20530; EC 7.4.2.8]
- AWN88_00815: conjugal transfer protein TrbJ [K20266]
- AWN88_01510: conjugal transfer protein TrbJ [K20266]
- AWN88_19710: conjugal transfer protein TrbJ [K20266]
- AWN88_01515: entry exclusion protein TrbK [K20555]
- AWN88_00810: entry exclusion protein TrbK [K20555]
- AWN88_01520: conjugal transfer protein TrbL [K07344]
- AWN88_19720: conjugal transfer protein TrbL [K07344]
- AWN88_00805: conjugal transfer protein TrbL [K07344]
- AWN88_00800: conjugal transfer protein TrbF [K20531]
- AWN88_01525: conjugal transfer protein TrbF [K20531]
- AWN88_19725: conjugal transfer protein TrbF [K20531]
- AWN88_01530: conjugal transfer protein TrbG [K20532]
- AWN88_19730: conjugal transfer protein TrbG [K20532]
- AWN88_00795: conjugal transfer protein TrbG [K20532]
- AWN88_00790: conjugal transfer protein TrbH [K20267]
- AWN88_01535: conjugal transfer protein TrbH [K20267]
- AWN88_00785: conjugal transfer protein TrbI [K20533]
- AWN88_01540: conjugal transfer protein TrbI [K20533]
- AWN88_19735: conjugal transfer protein TraI [K20533]
- AWN88_00720: transcriptional regulator [K20272]
- AWN88_01550: hypothetical protein [K20272]
- AWN88_02060: ABC transporter substrate-binding protein [K02055]
- AWN88_11020: ABC transporter substrate-binding protein [K02055]
- AWN88_09390: polyamine ABC transporter substrate-binding protein [K02055]
- AWN88_15685: iron ABC transporter substrate-binding protein [K02055]
- AWN88_09785: ABC transporter substrate-binding protein [K02055]
- AWN88_02900: ABC transporter substrate-binding protein [K02055]
- AWN88_00345: hypothetical protein [K02055]
- AWN88_02070: ABC transporter permease [K02053]
- AWN88_11030: ABC transporter permease [K02053]
- AWN88_09405: polyamine ABC transporter permease [K02053]
- AWN88_15695: spermidine/putrescine ABC transporter permease [K02053]
- AWN88_09795: spermidine/putrescine ABC transporter ATP-binding protein [K02053]
- AWN88_02885: ABC transporter permease [K02053]
- AWN88_00355: hypothetical protein [K02053]
- AWN88_11025: ABC transporter permease [K02054]
- AWN88_09400: polyamine ABC transporter permease [K02054]
- AWN88_15690: acriflavin resistance protein [K02054]
- AWN88_09790: spermidine/putrescine ABC transporter permease [K02054]
- AWN88_02890: ABC transporter permease [K02054]
- AWN88_00350: hypothetical protein [K02054]
- AWN88_02065: spermidine/putrescine ABC transporter permease [K02054]
- AWN88_02075: ABC transporter [K02052]
- AWN88_11015: Fe3+/spermidine/putrescine ABC transporter ATP-binding protein [K02052]
- AWN88_09395: spermidine/putrescine ABC transporter ATP-binding protein [K02052]
- AWN88_15700: spermidine/putrescine ABC transporter ATP-binding protein [K02052]
- AWN88_09800: ABC transporter ATP-binding protein [K02052]
- AWN88_00360: hypothetical protein [K02052]
- AWN88_05235: ABC transporter permease [K01999]
- AWN88_10265: amino acid-binding protein [K01999]
- AWN88_14415: amino acid ABC transporter [K01999]
- AWN88_02500: twin-arginine translocation pathway signal protein [K01999]
- AWN88_16980: branched chain amino acid ABC transporter substrate-binding protein [K01999]
- AWN88_00295: branched-chain amino acid ABC transporter substrate-binding protein [K01999]
- AWN88_00525: ABC transporter ATP-binding protein [K01999]
- AWN88_16325: branched chain amino acid ABC transporter substrate-binding protein [K01999]
- AWN88_05220: ABC transporter permease [K01997]
- AWN88_10260: ABC transporter permease [K01997]
- AWN88_02495: branched-chain amino acid ABC transporter permease [K01997]
- AWN88_17005: branched-chain amino acid transporter permease subunit LivH [K01997]
- AWN88_00300: hypothetical protein [K01997]
- AWN88_00540: ABC transporter permease [K01997]
- AWN88_25200: branched-chain amino acid ABC transporter permease [K01997]
- AWN88_00305: hypothetical protein [K01995]
- AWN88_00545: ABC transporter permease [K01998]
- AWN88_17000: branched-chain amino acid ABC transporter permease [K01998]
- AWN88_05215: ABC transporter permease [K01998]
- AWN88_10255: branched-chain amino acid ABC transporter permease [K01998]
- AWN88_02490: ABC transporter permease [K01998]
- AWN88_05230: ABC transporter ATP-binding protein [K01995]
- AWN88_10250: ABC transporter ATP-binding protein [K01995]
- AWN88_02485: ABC transporter ATP-binding protein [K01995]
- AWN88_16995: ABC transporter ATP-binding protein [K01995]
- AWN88_00530: ABC transporter ATP-binding protein [K01995]
- AWN88_00310: ABC transporter ATP-binding protein [K01996]
- livF (AWN88_00535): ABC transporter ATP-binding protein [K01996]
- AWN88_16990: ABC transporter ATP-binding protein [K01996]
- AWN88_05225: ABC transporter ATP-binding protein [K01996]
- AWN88_10245: ABC transporter ATP-binding protein [K01996]
- AWN88_02480: ABC transporter ATP-binding protein [K01996]
- AWN88_21570: long-chain fatty acid--CoA ligase [K01897; EC 6.2.1.3]
- AWN88_12475: Fur family transcriptional regulator [K09823]
- AWN88_25420: bifunctional diaminohydroxyphosphoribosylaminopyrimidine deaminase/5-amino-6-(5-phosphoribosylamino)uracil reductase [K11752; EC 3.5.4.26, 1.1.1.193]
- AWN88_15330: hypothetical protein [K09936]
- AWN88_15335: hypothetical protein [K09936]
- AWN88_06155: ABC transporter substrate-binding protein [K15580]
- AWN88_06160: ABC transporter [K15581]
- AWN88_06165: peptide ABC transporter permease [K15582]
- AWN88_06170: microcin ABC transporter ATP-binding protein [K10823]
- AWN88_02110: ABC transporter substrate-binding protein [K02035]
- AWN88_02145: peptide ABC transporter [K02035]
- AWN88_06075: ABC transporter substrate-binding protein [K02035]
- AWN88_09835: ABC transporter substrate-binding protein [K02035]
- AWN88_09865: ABC transporter substrate-binding protein [K02035]
- AWN88_09905: peptide ABC transporter [K02035]
- AWN88_02950: ABC transporter substrate-binding protein [K02035]
- AWN88_07070: ABC transporter substrate-binding protein [K02035]
- AWN88_09105: ABC transporter substrate-binding protein [K02035]
- AWN88_09155: peptide ABC transporter substrate-binding protein [K02035]
- AWN88_09165: ABC transporter substrate-binding protein [K02035]
- AWN88_09210: ABC transporter substrate-binding protein [K02035]
- AWN88_02240: peptide ABC transporter [K02035]
- AWN88_06290: peptide ABC transporter substrate-binding protein [K02035]
- AWN88_10290: peptide ABC transporter substrate-binding protein [K02035]
- AWN88_03250: peptide ABC transporter [K02035]
- AWN88_09325: ABC transporter substrate-binding protein [K02035]
- AWN88_17460: peptide ABC transporter substrate-binding protein [K02035]
- AWN88_11370: peptide ABC transporter substrate-binding protein [K02035]
- AWN88_02620: ABC transporter substrate-binding protein [K02035]
- AWN88_09605: peptide ABC transporter substrate-binding protein [K02035]
- AWN88_09645: ABC transporter substrate-binding protein [K02035]
- AWN88_13805: bicyclomycin resistance protein [K02035]
- AWN88_17825: peptide ABC transporter substrate-binding protein [K02035]
- AWN88_03805: peptide ABC transporter substrate-binding protein [K02035]
- AWN88_03850: peptide ABC transporter [K02035]
- AWN88_00060: peptide ABC transporter substrate-binding protein [K02035]
- AWN88_00110: peptide ABC transporter substrate-binding protein [K02035]
- AWN88_00440: hypothetical protein [K02035]
- AWN88_02105: peptide ABC transporter [K02033]
- AWN88_02140: ABC transporter permease [K02033]
- AWN88_06070: peptide ABC transporter [K02033]
- AWN88_09840: peptide ABC transporter permease [K02033]
- AWN88_09870: peptide ABC transporter [K02033]
- AWN88_09900: ABC transporter substrate-binding protein [K02033]
- AWN88_02955: ABC transporter permease [K02033]
- AWN88_07075: ABC transporter permease [K02033]
- AWN88_09085: peptide ABC transporter permease [K02033]
- AWN88_09205: ABC transporter permease [K02033]
- AWN88_02235: ABC transporter permease [K02033]
- AWN88_06285: ABC transporter permease [K02033]
- AWN88_10285: ABC transporter permease [K02033]
- AWN88_03245: peptide ABC transporter [K02033]
- AWN88_09320: ABC transporter permease [K02033]
- AWN88_17455: ABC transporter permease [K02033]
- AWN88_11350: ABC transporter permease [K02033]
- AWN88_02635: peptide ABC transporter permease [K02033]
- AWN88_01635: peptide ABC transporter permease [K02033]
- AWN88_09600: ABC transporter permease [K02033]
- AWN88_17830: ABC transporter permease [K02033]
- AWN88_03825: peptide ABC transporter [K02033]
- AWN88_00020: peptide ABC transporter permease [K02033]
- AWN88_00070: ABC transporter permease [K02033]
- AWN88_00105: ABC transporter permease [K02033]
- AWN88_00445: ABC transporter permease [K02033]
- AWN88_03875: peptide ABC transporter [K02033]
- AWN88_02100: diguanylate cyclase [K02034]
- AWN88_02135: peptide ABC transporter permease [K02034]
- AWN88_06065: peptide ABC transporter permease [K02034]
- AWN88_09845: D-ala-D-ala transporter subunit [K02034]
- AWN88_09875: peptide ABC transporter permease [K02034]
- AWN88_09895: peptide ABC transporter [K02034]
- AWN88_02960: peptide ABC transporter permease [K02034]
- AWN88_07080: peptide ABC transporter permease [K02034]
- AWN88_09090: D-ala-D-ala transporter subunit [K02034]
- AWN88_09200: ABC transporter permease [K02034]
- AWN88_02230: ABC transporter permease [K02034]
- AWN88_06280: ABC transporter permease [K02034]
- AWN88_10280: peptide ABC transporter permease [K02034]
- AWN88_03240: peptide ABC transporter permease [K02034]
- AWN88_09315: DNA-directed RNA polymerase subunit alpha [K02034]
- AWN88_17450: D-ala-D-ala transporter subunit [K02034]
- AWN88_11355: ABC transporter permease [K02034]
- AWN88_02640: D-ala-D-ala transporter subunit [K02034]
- AWN88_01640: peptide ABC transporter permease [K02034]
- AWN88_09595: peptide ABC transporter permease [K02034]
- AWN88_17835: peptide ABC transporter permease [K02034]
- AWN88_03820: peptide ABC transporter permease [K02034]
- AWN88_03870: D-ala-D-ala transporter subunit [K02034]
- AWN88_00075: ABC transporter permease [K02034]
- AWN88_00100: ABC transporter permease [K02034]
- AWN88_00420: peptide ABC transporter permease [K02034]
- AWN88_02090: glutathione ABC transporter ATP-binding protein [K02031]
- AWN88_02130: ABC transporter ATP-binding protein [K02031]
- AWN88_06060: microcin ABC transporter ATP-binding protein [K02031]
- AWN88_09915: glutathione ABC transporter ATP-binding protein [K02031]
- AWN88_06275: ABC transporter ATP-binding protein [K02031]
- AWN88_03215: glutathione ABC transporter ATP-binding protein [K02031]
- AWN88_09310: ABC transporter [K02031]
- AWN88_01645: glutathione ABC transporter ATP-binding protein [K02031]
- AWN88_09590: ABC transporter ATP-binding protein [K02031]
- AWN88_17820: ABC transporter ATP-binding protein [K02031]
- AWN88_03815: peptide ABC transporter ATP-binding protein [K02031]
- AWN88_03865: peptide ABC transporter [K02031]
- AWN88_00080: ABC transporter [K02031]
- AWN88_00095: ABC transporter [K02031]
- AWN88_02965: ABC transporter ATP-binding protein [K02031]
- AWN88_00425: dipeptide/oligopeptide/nickel ABC transporter ATP-binding protein [K02031]
- AWN88_09095: peptide ABC transporter ATP-binding protein [K02031]
- dppD (AWN88_09195): peptide ABC transporter ATP-binding protein [K02031]
- AWN88_02215: dipeptide/oligopeptide/nickel ABC transporter ATP-binding protein [K02031]
- AWN88_02645: peptide ABC transporter ATP-binding protein [K02031]
- AWN88_07085: methionine ABC transporter ATP-binding protein [K02031]
- dppD (AWN88_11360): peptide ABC transporter ATP-binding protein [K02031]
- AWN88_09850: peptide ABC transporter ATP-binding protein [K02031]
- AWN88_17445: peptide ABC transporter ATP-binding protein [K02031]
- AWN88_00010: hypothetical protein [K02031]
- AWN88_10295: glutathione ABC transporter ATP-binding protein [K02031]
- AWN88_02970: peptide ABC transporter ATP-binding protein [K02032]
- AWN88_09855: ABC transporter [K02032]
- AWN88_17440: ABC transporter [K02032]
- AWN88_09190: peptide ABC transporter ATP-binding protein [K02032]
- AWN88_00430: peptide ABC transporter ATP-binding protein [K02032]
- AWN88_02210: ABC transporter ATP-binding protein [K02032]
- AWN88_21460: membrane protein insertase YidC [K03217]
- AWN88_12865: preprotein translocase subunit SecD [K12257]
- AWN88_14960: preprotein translocase subunit SecE [K03073]
- AWN88_13110: preprotein translocase subunit SecG [K03075]
- AWN88_14780: preprotein translocase subunit SecY [K03076]
- AWN88_12870: preprotein translocase [K03210]
- AWN88_08800: preprotein translocase subunit SecA [K03070; EC 7.4.2.8]
- AWN88_18350: signal recognition particle-docking protein FtsY [K03110]
- AWN88_19060: preprotein translocase subunit SecB [K03071]
- AWN88_18370: RNA-binding protein [K03106; EC 3.6.5.4]
